One subsystem of Kiwi (AsaLap/PlantGEMs), a genome-scale metabolic model of an organism or community that the file does not name: 3 reactions and 64 genes.

- 4-Nitrocatechol + Oxygen_c + 3 H+_c → Benzene-1,2,4-triol + Nitrite_c + H2O_c in the cytosol. cytochrome P450, putative (EC 1.14.-.-), encoded by PSS23512 or PSS03912 or PSS26258 or PSS26324 or PSS11700 or PSR91489 or PSR86158 or PSS09477 or PSS04706 or PSR95758 or PSR96595 or PSS08001 or PSR89110 or PSS28587 or PSS26960 or PSS30012 or PSR96729 or PSR95903 or PSR96162 or PSR96908 or PSS18055 or PSS07356 or PSS29902 or PSR86236 or PSR86236 or PSS31281 or PSR86236 or PSR86236 or PSS31281 or PSR86236 or PSS33643 or PSS30533 or PSR87744 or PSS28954 or PSS35090 or PSS07721 or PSR89487 or PSS23617 or PSS33495 or PSS33494 or PSS10248 or PSS24648 or PSR96729 or PSS31382 or PSS31383 or PSS26076 or PSS31381 or PSR94944 or PSS31380 or PSR99726 or PSS00504 or PSS29908 or PSS21700 or PSS29902 or PSR96162 or PSS18055 or PSS07356 or PSR87947 or PSS30718 or PSR87948 or PSS21254 or PSS31462 or PSR99887 or PSS31463 or PSS30718 or PSR87948 or PSS21254 or PSR87947 or PSR99887 or PSS31462 or PSS31467 or PSS31463 or PSS30718 or PSR87948 or PSR87947 or PSS21254 or PSS31462 or PSR99887 or PSS31467 or PSS31463 or PSS30718 or PSR87948 or PSR87947 or PSS21254 or PSR99887 or PSS31462 or PSS31467 or PSS31463 or PSS30718 or PSR87948 or PSR87947 or PSS21254 or PSR99887 or PSS31462 or PSS31463 or PSS31467 or PSS30718 or PSR87948 or PSR87947 or PSS21254 or PSR99887 or PSS31462 or PSS31463 or PSS31467 or PSS30718 or PSR87948 or PSS21254 or PSR87947 or PSS31462 or PSR87948 or PSS30718 or PSR87948 or PSR87947 or PSS21254 or PSS00504 or PSS29908 or PSS21700 or PSS33323 or PSR93197 or PSS34478 or PSS30012 or PSR89110 or PSS08001 or PSS26960 or PSR90983 or PSS28551 or PSR96729 or PSR96729 or PSS33643 or PSR87744 or PSS30533 or PSS28954 or PSS35090 or PSS36417 or PSS20792 or PSS30718 or PSR87948 or PSR87947 or PSS21254 or PSR86236 or PSS31281 or PSR86158 or PSS09477 or PSS11700 or PSS26324 or PSR91489.
- Benzene-1,2,4-triol → 2-Hydroxy-1,4-benzoquinone in the cytosol. ketose-bisphosphate aldolase class-II family protein (EC 1.1.-.-), encoded by PSR98127 or PSR98392.
- 2-Hydroxy-1,4-benzoquinone → p-Benzoquinone + H2O_c in the cytosol. ketose-bisphosphate aldolase class-II family protein (EC 1.1.-.-), encoded by PSR98127 or PSR98392.

Subsystem: gamma-Hexachlorocyclohexane degradation